Nucleotide salvage pathway in Streptococcus agalactiae GB00932
Subsystem of AGORA2 Streptococcus agalactiae GB00932, a genome-scale metabolic model of Streptococcus agalactiae GB00932, version 2.01. It holds 4 reactions and 8 genes.

- Adenine + 5-Phospho-alpha-D-ribose 1-diphosphate -> AMP + Diphosphate in the cytosol. Adenine Phosphoribosyltransferase (EC 2.4.2.7, 2.4.2.8), encoded by QOR44_RS06015 or SAG0363_RS118860.
- Guanine + 5-Phospho-alpha-D-ribose 1-diphosphate -> GMP + Diphosphate in the cytosol. Guanine Phosphoribosyltransferase (EC 2.4.2.22, 2.4.2.7, 2.4.2.8), encoded by hpt or SAG0363_RS116245.
- Hypoxanthine + 5-Phospho-alpha-D-ribose 1-diphosphate -> IMP + Diphosphate in the cytosol. Hypoxanthine Phosphoribosyltransferase (Hypoxanthine) (EC 2.4.2.8), encoded by hpt or SAG0363_RS116245.
- 5-Phospho-alpha-D-ribose 1-diphosphate + uracil -> Diphosphate + UMP in the cytosol. uracil phosphoribosyltransferase (EC 2.4.2.9), encoded by (SAG0363_RS114065 or SAG0363_RS111435 or upp or WP_000155910.1) and SAG0363_RS114065.

Genes: QOR44_RS06015, SAG0363_RS118860, hpt, SAG0363_RS116245, SAG0363_RS114065, SAG0363_RS111435, upp, WP_000155910.1